Pyrimidine de novo biosynthesis in Pseudomonas aeruginosa PAO1
Subsystem of genome-scale metabolic model for Pseudomonas aeruginosa PAO1 (medeirosfilho1/Integration-paeruginosa), a genome-scale metabolic model of Pseudomonas aeruginosa PAO1. It holds 16 reactions and 18 genes.

reaction | equation | compartment | EC | gene rule | PMID
UTP:ammonia ligase(ADP-forming) | ATP + NH3 + UTP ⇌ ADP + Phosphate + CTP + 2 H+ | cytosol | 6.3.4.2 | pyrG | -
Ribonucleotide reductase: CTP | CTP + trdrd → H2O + dCTP + trdox | cytosol | 1.17.4.2 | nrdD | -
dCTP aminohydrolase | H2O + H+ + dCTP → NH3 + dUTP | cytosol | 3.5.4.13 | PA3480 | -
dUTP nucleotidohydrolase | H2O + dUTP → PPi + dUMP | cytosol | 3.6.1.19, 3.6.1.23 | (PA0935) or (dut) | -
5,10-Methylenetetrahydrofolate:dUMP C-methyltransferase | 5-10-Methylenetetrahydrofolate + dUMP → dTMP + Dihydrofolate | cytosol | 2.1.1.45 | thyA | -
UTP:ammonia ligase(ADP-forming) | H2O + ATP + L-Glutamine + UTP → ADP + Phosphate + L-Glutamate + CTP + 2 H+ | cytosol | 6.3.4.2 | pyrG | -
Carbon-dioxide:L-glutamine amido-ligase (ADP-forming, | H2O + 2 ATP + L-Glutamine + H2CO3 → 2 ADP + Phosphate + L-Glutamate + H+ + Carbamoylphosphate | cytosol | 6.3.5.5 | carB and carA | -
Carbamoyl-phosphate:L-aspartate carbamoyltransferase | L-Aspartate + Carbamoylphosphate → Phosphate + 2 H+ + N-Carbamoyl-L-aspartate | cytosol | 2.1.3.2 | pyrB | -
(S)-Dihydroorotate amidohydrolase | H2O + S-Dihydroorotate ⇌ H+ + N-Carbamoyl-L-aspartate | cytosol | 3.5.2.3 | (PA0401) or (pyrC) or (pyrQ) | -
Ribonucleotide reductase: UTP | UTP + trdrd → H2O + dUTP + trdox | cytosol | 1.17.4.2 | nrdD | -
dihydoorotic acid dehydrogenase (quinone8) | S-Dihydroorotate + Ubiquinone-8 → Orotate + Ubiquinol-8 | cytosol | 1.3.3.1, 1.3.5.2 | pyrD | -
Orotidine-5'-phosphate:pyrophosphate phosphoribosyltransferase | PRPP + Orotate ⇌ PPi + Orotidylic acid | cytosol | 2.4.2.10 | pyrE | -
Orotidine-5'-phosphate carboxy-lyase | H+ + Orotidylic acid → CO2 + UMP | cytosol | 4.1.1.23 | pyrF | -
dihydroorotic acid (menaquinone-8) | S-Dihydroorotate + Menaquinone 8 → Orotate + Menaquinol 8 | cytosol | 1.3.3.1 | pyrD | -
2'-Deoxyuridine 5'-diphosphate:oxidized-thioredoxin | UDP + trdrd → H2O + dUDP + trdox | cytosol | 1.17.4.1 | (nrdB and nrdA) or (nrdB and nrdJa) | -
2'-Deoxycytidine diphosphate:oxidized-thioredoxin 2'-oxidoreductase | CDP + trdrd → H2O + dCDP + trdox | cytosol | 1.17.4.1 | (nrdB and nrdA) or (nrdB and nrdJa) | -

Genes: pyrG, carB, carA, pyrF, pyrB, pyrE, PA0401, pyrC, pyrQ, PA0935, dut, thyA, PA3480, nrdD, pyrD, nrdB, nrdA, nrdJa